One subsystem of bin5.fa_assembly.RAST.mdl (vicru93/Community-scale-metabolic-modelling-in-AD), a genome-scale metabolic model of an organism or community that the file does not name: 21 reactions and 23 genes.
The model file names no subsystems; reactions are grouped by the subsystem or pathway that their identifiers have in BiGG, VMH, KEGG or MetaCyc, so a group may be only a fragment of its pathway.

1. biotin-carboxyl-carrier-protein:carbon-dioxide ligase (ADP-forming), EC 6.3.4.14
   ATP + H2CO3 + Holo-[carboxylase] => ADP + Phosphate + H+ + Carboxybiotin-carboxyl-carrier protein  (cytosol)
   Genes: bin5.fa_assembly.RAST.CDS.1488 and bin5.fa_assembly.RAST.CDS.1488_mRNA

2. (3R)-3-Hydroxypalmitoyl-[acyl-carrier-protein]:NADP+ oxidoreductase, EC 2.3.1.85, 2.3.1.86, 1.1.1.100
   NADP + R-3-hydroxypalmitoyl-acyl-carrierprotein- <=> NADPH + 3-oxohexadecanoyl-acp  (cytosol)
   Genes: (bin5.fa_assembly.RAST.CDS.705_mRNA and bin5.fa_assembly.RAST.CDS.705) or bin5.fa_assembly.RAST.CDS.1299

3. (3R)-3-Hydroxydodecanoyl-[acyl-carrier-protein]:NADP+ oxidoreductase, EC 2.3.1.85, 2.3.1.86, 1.1.1.100
   NADP + D-3-Hydroxydodecanoyl-[acp] <=> NADPH + 3-oxododecanoyl-acp  (cytosol)
   Genes: (bin5.fa_assembly.RAST.CDS.705_mRNA and bin5.fa_assembly.RAST.CDS.705) or bin5.fa_assembly.RAST.CDS.1299

4. (3R)-3-Hydroxydecanoyl-[acyl-carrier-protein]:NADP+ oxidoreductase, EC 2.3.1.85, 2.3.1.86, 1.1.1.100
   NADP + (R)-3-Hydroxydecanoyl-[acyl-carrier protein] <=> NADPH + H+ + 3-oxodecanoyl-acp  (cytosol)
   Genes: (bin5.fa_assembly.RAST.CDS.705_mRNA and bin5.fa_assembly.RAST.CDS.705) or bin5.fa_assembly.RAST.CDS.1299

5. (3R)-3-Hydroxyhexanoyl-[acyl-carrier-protein]:NADP+ oxidoreductase, EC 2.3.1.85, 2.3.1.86, 1.1.1.100
   NADP + D-3-Hydroxyhexanoyl-[acp] <=> NADPH + 3-Oxohexanoyl-[acp]  (cytosol)
   Genes: (bin5.fa_assembly.RAST.CDS.705_mRNA and bin5.fa_assembly.RAST.CDS.705) or bin5.fa_assembly.RAST.CDS.1299

6. fatty-acid--CoA ligase (hexadecenoate), peroxisomal
   ATP + CoA + hexadecenoate => PPi + AMP + Hexadecenoyl-CoA  (cytosol)
   Genes: bin5.fa_assembly.RAST.CDS.2102_mRNA and bin5.fa_assembly.RAST.CDS.730_mRNA and bin5.fa_assembly.RAST.CDS.728_mRNA and bin5.fa_assembly.RAST.CDS.728 and bin5.fa_assembly.RAST.CDS.730 and bin5.fa_assembly.RAST.CDS.2102

7. (3R)-3-Hydroxybutanoyl-[acyl-carrier protein]:NADP+ oxidoreductase, EC 2.3.1.85, 2.3.1.86, 1.1.1.100
   NADP + (R)-3-Hydroxybutanoyl-[acyl-carrier protein] <=> NADPH + Acetoacetyl-ACP  (cytosol)
   Genes: (bin5.fa_assembly.RAST.CDS.705_mRNA and bin5.fa_assembly.RAST.CDS.705) or bin5.fa_assembly.RAST.CDS.1299

8. Palmitate:CoA ligase (AMP-forming), EC 6.2.1.3
   ATP + CoA + Palmitate => PPi + AMP + H+ + Palmitoyl-CoA  (cytosol)
   Genes: bin5.fa_assembly.RAST.CDS.2102_mRNA and bin5.fa_assembly.RAST.CDS.730_mRNA and bin5.fa_assembly.RAST.CDS.728_mRNA and bin5.fa_assembly.RAST.CDS.728 and bin5.fa_assembly.RAST.CDS.730 and bin5.fa_assembly.RAST.CDS.2102

9. (3R)-3-Hydroxytetradecanoyl-[acyl-carrier-protein]:NADP+ oxidoreductase, EC 2.3.1.85, 2.3.1.86, 1.1.1.100
   NADP + HMA <=> NADPH + 3-oxotetradecanoyl-acp  (cytosol)
   Genes: (bin5.fa_assembly.RAST.CDS.705_mRNA and bin5.fa_assembly.RAST.CDS.705) or bin5.fa_assembly.RAST.CDS.1299

10. Acetyl-CoA:carbon-dioxide ligase (ADP-forming), EC 6.4.1.2
   ATP + Acetyl-CoA + H2CO3 => ADP + Phosphate + H+ + Malonyl-CoA  (cytosol)
   Genes: (bin5.fa_assembly.RAST.CDS.1187_mRNA and bin5.fa_assembly.RAST.CDS.1187) or (bin5.fa_assembly.RAST.CDS.1076 and bin5.fa_assembly.RAST.CDS.1076_mRNA)

11. Malonyl-CoA:[acyl-carrier-protein] S-malonyltransferase, EC 2.3.1.85, 2.3.1.39, 2.3.1.86
   H+ + Malonyl-CoA + ACP <=> CoA + Malonyl-acyl-carrierprotein-  (cytosol)
   Genes: bin5.fa_assembly.RAST.CDS.842_mRNA and bin5.fa_assembly.RAST.CDS.1298_mRNA and bin5.fa_assembly.RAST.CDS.843 and bin5.fa_assembly.RAST.CDS.842 and bin5.fa_assembly.RAST.CDS.843_mRNA and bin5.fa_assembly.RAST.CDS.1298

12. butyryl-[acyl-carrier protein]:malonyl-[acyl-carrier-protein] C-acyltransferase (decarboxylating), EC 2.3.1.85, 2.3.1.180, 2.3.1.41, 2.3.1.179, 2.3.1.86
   Butyryl-ACP + Malonyl-acyl-carrierprotein- => CO2 + 3-Oxohexanoyl-[acp] + ACP  (cytosol)
   Genes: bin5.fa_assembly.RAST.CDS.2168 and bin5.fa_assembly.RAST.CDS.2168_mRNA

13. acetyl-CoA:[acyl-carrier-protein] S-acetyltransferase, EC 2.3.1.85, 2.3.1.38, 2.3.1.180, 2.3.1.179, 2.3.1.86
   Acetyl-CoA + ACP <=> CoA + Acetyl-ACP  (cytosol)
   Genes: bin5.fa_assembly.RAST.CDS.842_mRNA and bin5.fa_assembly.RAST.CDS.1298_mRNA and bin5.fa_assembly.RAST.CDS.843 and bin5.fa_assembly.RAST.CDS.842 and bin5.fa_assembly.RAST.CDS.843_mRNA and bin5.fa_assembly.RAST.CDS.1298

14. Acyl-[acyl-carrier-protein]:malonyl-[acyl-carrier-protein] C-acyltransferase (decarboxylating), EC 2.3.1.85, 2.3.1.180, 2.3.1.41, 2.3.1.179, 2.3.1.86
   Malonyl-acyl-carrierprotein- + Acetyl-ACP => CO2 + Acetoacetyl-ACP + ACP  (cytosol)
   Genes: bin5.fa_assembly.RAST.CDS.2168 and bin5.fa_assembly.RAST.CDS.2168_mRNA

15. hexanoyl-[acyl-carrier protein]:malonyl-[acyl-carrier-protein] C-acyltransferase (decarboxylating), EC 2.3.1.85, 2.3.1.180, 2.3.1.41, 2.3.1.179, 2.3.1.86
   H+ + Hexanoyl-ACP + Malonyl-acyl-carrierprotein- => CO2 + 3-oxooctanoyl-acp + ACP  (cytosol)
   Genes: bin5.fa_assembly.RAST.CDS.2168 and bin5.fa_assembly.RAST.CDS.2168_mRNA

16. (3R)-3-Hydroxyoctanoyl-[acyl-carrier-protein]:NADP+ oxidoreductase, EC 2.3.1.85, 2.3.1.86, 1.1.1.100
   NADP + (R)-3-Hydroxyoctanoyl-[acyl-carrier protein] <=> NADPH + H+ + 3-oxooctanoyl-acp  (cytosol)
   Genes: (bin5.fa_assembly.RAST.CDS.705_mRNA and bin5.fa_assembly.RAST.CDS.705) or bin5.fa_assembly.RAST.CDS.1299

17. FabH, EC 2.3.1.180
   Acetyl-CoA + Malonyl-acyl-carrierprotein- => CoA + CO2 + Acetoacetyl-ACP  (cytosol)
   Genes: bin5.fa_assembly.RAST.CDS.2168

18. Decanoyl-[acyl-carrier protein]:malonyl-[acyl-carrier-protein] C-acyltransferase (decarboxylating), EC 2.3.1.85, 2.3.1.180, 2.3.1.41, 2.3.1.179, 2.3.1.86
   Decanoyl-ACP + Malonyl-acyl-carrierprotein- => CO2 + 3-oxododecanoyl-acp + ACP  (cytosol)
   Genes: bin5.fa_assembly.RAST.CDS.2168 and bin5.fa_assembly.RAST.CDS.2168_mRNA

19. dodecanoyl-[acyl-carrier-protein]:malonyl-[acyl-carrier-protein] C-acyltransferase (decarboxylating), EC 2.3.1.85, 2.3.1.180, 2.3.1.41, 2.3.1.179, 2.3.1.86
   Dodecanoyl-ACP + Malonyl-acyl-carrierprotein- => CO2 + 3-oxotetradecanoyl-acp + ACP  (cytosol)
   Genes: bin5.fa_assembly.RAST.CDS.2168 and bin5.fa_assembly.RAST.CDS.2168_mRNA

20. Tetradecanoyl-[acyl-carrier protein]:malonyl-[acyl-carrier-protein] C-acyltransferase (decarboxylating), EC 2.3.1.85, 2.3.1.180, 2.3.1.41, 2.3.1.179, 2.3.1.86
   Myristoyl-ACP + Malonyl-acyl-carrierprotein- => CO2 + 3-oxohexadecanoyl-acp + ACP  (cytosol)
   Genes: bin5.fa_assembly.RAST.CDS.2168 and bin5.fa_assembly.RAST.CDS.2168_mRNA

21. Octanoyl-[acyl-carrier protein]:malonyl-[acyl-carrier-protein] C-acyltransferase (decarboxylating), EC 2.3.1.85, 2.3.1.180, 2.3.1.41, 2.3.1.179, 2.3.1.86
   Octanoyl-ACP + Malonyl-acyl-carrierprotein- => CO2 + 3-oxodecanoyl-acp + ACP  (cytosol)
   Genes: bin5.fa_assembly.RAST.CDS.2168 and bin5.fa_assembly.RAST.CDS.2168_mRNA

Genes: bin5.fa_assembly.RAST.CDS.2168, bin5.fa_assembly.RAST.CDS.2168_mRNA, bin5.fa_assembly.RAST.CDS.1488, bin5.fa_assembly.RAST.CDS.1488_mRNA, bin5.fa_assembly.RAST.CDS.705_mRNA, bin5.fa_assembly.RAST.CDS.705, bin5.fa_assembly.RAST.CDS.1299, bin5.fa_assembly.RAST.CDS.842_mRNA, bin5.fa_assembly.RAST.CDS.1298_mRNA, bin5.fa_assembly.RAST.CDS.843, bin5.fa_assembly.RAST.CDS.842, bin5.fa_assembly.RAST.CDS.843_mRNA, bin5.fa_assembly.RAST.CDS.1298, bin5.fa_assembly.RAST.CDS.2102_mRNA, bin5.fa_assembly.RAST.CDS.730_mRNA, bin5.fa_assembly.RAST.CDS.728_mRNA, bin5.fa_assembly.RAST.CDS.728, bin5.fa_assembly.RAST.CDS.730, bin5.fa_assembly.RAST.CDS.2102, bin5.fa_assembly.RAST.CDS.1187_mRNA, bin5.fa_assembly.RAST.CDS.1187, bin5.fa_assembly.RAST.CDS.1076, bin5.fa_assembly.RAST.CDS.1076_mRNA

Subsystem: Fatty acid biosynthesis